eciML1515_batch (ecModels, model): Reactions with no subsystem (part 4 of 16)
Organism: Escherichia coli str. K-12 substr. MG1655
3793 reactions and 1259 genes.

- (R)-3-Hydroxyhexanoyl-[acyl-carrier protein] -> pmet_3HAD60 in the cytosol. 3-hydroxyacyl-[acyl-carrier-protein] dehydratase (n-C6:0) (arm), encoded by fabA or fabZ.
- 1.4378e-07 prot_P0A6Q3 + pmet_3HAD60 -> Trans-Hex-2-enoyl-[acyl-carrier protein] + H2O in the cytosol. 3-hydroxyacyl-[acyl-carrier-protein] dehydratase (n-C6:0) (No1), encoded by fabA.
- H+ + Trans-Hex-2-enoyl-[acyl-carrier protein] + NADPH + 2.3343e-05 prot_P0AEK4 -> Hexanoyl-ACP (n-C6:0ACP) + NADP in the cytosol. Enoyl-[acyl-carrier-protein] reductase (NADPH) (n-C6:0) (No1), encoded by fabI.
- H+ + Hexanoyl-ACP (n-C6:0ACP) + Malonyl-[acyl-carrier protein] -> pmet_3OAS80 in the cytosol. 3-oxoacyl-[acyl-carrier-protein] synthase (n-C8:0) (arm), encoded by fabB or fabF.
- 0.0034722 prot_P0A953 + pmet_3OAS80 -> CO2 + 3-Oxooctanoyl-[acyl-carrier protein] + Acyl carrier protein in the cytosol. 3-oxoacyl-[acyl-carrier-protein] synthase (n-C8:0) (No1), encoded by fabB.
- H+ + NADPH + 3-Oxooctanoyl-[acyl-carrier protein] + 0.00047081 prot_P0AEK2 -> (R)-3-Hydroxyoctanoyl-[acyl-carrier protein] + NADP in the cytosol. 3-oxoacyl-[acyl-carrier-protein] reductase (n-C8:0) (No1), encoded by fabG.
- (R)-3-Hydroxyoctanoyl-[acyl-carrier protein] -> pmet_3HAD80 in the cytosol. 3-hydroxyacyl-[acyl-carrier-protein] dehydratase (n-C8:0) (arm), encoded by fabA or fabZ.
- 1.4378e-07 prot_P0A6Q3 + pmet_3HAD80 -> Trans-Oct-2-enoyl-[acyl-carrier protein] + H2O in the cytosol. 3-hydroxyacyl-[acyl-carrier-protein] dehydratase (n-C8:0) (No1), encoded by fabA.
- H+ + Trans-Oct-2-enoyl-[acyl-carrier protein] + NADPH + 2.3343e-05 prot_P0AEK4 -> NADP + Octanoyl-ACP (n-C8:0ACP) in the cytosol. Enoyl-[acyl-carrier-protein] reductase (NADPH) (n-C8:0) (No1), encoded by fabI.
- Octanoyl-ACP (n-C8:0ACP) + H2O + 0.0013228 prot_P21515 -> H+ + Octanoate (n-C8:0) + Acyl carrier protein in the cytosol. Fatty-acyl-ACP hydrolase (No1), encoded by acpH.
- H+ + Octanoate (n-C8:0) + ATP + 0.0020886 prot_P32099 -> Octanoate (protein bound) + Diphosphate + AMP in the cytosol. Octanoate non-lipoylated apo domain ligase (No1), encoded by lplA.
- Octanoate (protein bound) + H+ + NAD+ + 2 S-Adenosyl-L-methionine + [4Fe-4S] iron-sulfur cluster + 1.0684e-06 prot_P60716 -> 2 L-Methionine + 2 5'-Deoxyadenosine + 2 Fe2+ + Lipoate (protein bound) + [2Fe-2S] iron-sulfur cluster + NADH in the cytosol. Lipoate synthase (No1), encoded by lipA.
- S-Adenosyl-L-methionine + [2Fe-2S] iron-sulfur cluster + Dethiobiotin + 1.9984e-05 prot_P12996 -> H+ + L-Methionine + 5'-Deoxyadenosine + [2Fe-1S] desulfurated iron-sulfur cluster + Biotin in the cytosol. Biotin synthase (No1), encoded by bioB.
- SufSE with bound sulfur + ATP + H2O + [2Fe-1S] desulfurated iron-sulfur cluster + SufBCD scaffold complex + 3.382e-05 prot_P77444 + 3.382e-05 prot_P76194 + 3.382e-05 prot_P77499 + 3.382e-05 prot_P77522 + 3.382e-05 prot_P77689 -> 5 H+ + SufBCD with bound [2Fe-2S] cluster + ADP + Phosphate + SufSE sulfur acceptor complex in the cytosol. SUF [2Fe-2S] regeneration (No1), encoded by sufS and sufE and sufC and sufD and sufB.
- SufBCD with bound [2Fe-2S] cluster + FADH2 + 2 SufSE with bound sulfur + ATP + 2 Fe2+ + H2O + 3.382e-05 prot_P77444 + 3.382e-05 prot_P76194 + 3.382e-05 prot_P77499 + 3.382e-05 prot_P77522 + 3.382e-05 prot_P77689 -> 7 H+ + ADP + Phosphate + 2 SufSE sulfur acceptor complex + SufBCD with two bound [2Fe-2S] clusters + FAD in the cytosol. SUF [2Fe-2S] Synthesis II (No1), encoded by sufS and sufB and sufD and sufC and sufE.
- L-Cysteine + SufSE sulfur acceptor complex + 0.00031928 prot_P77444 + 0.00031928 prot_P76194 -> SufSE with bound sulfur + L-Alanine in the cytosol. SUF Cysteine desulfuration (No1), encoded by sufS and sufE.
- L-Alanine -> pmet_ALAR in the cytosol. Alanine racemase (arm), encoded by dadX or alr.
- pmet_ALAR + 3.9168e-06 prot_P29012 -> D-Alanine in the cytosol. Alanine racemase (No1), encoded by dadX.
- H2O + D-Alanine + FAD + 5.0505e-07 prot_P0A6J5 -> FADH2 + Ammonium + Pyruvate in the cytosol. D-Amino acid dehydrogenase (No1), encoded by dadA.
- Succinate + Pyruvate + 1.462e-05 prot_P77541 -> Methylisocitrate in the cytosol. Methylisocitrate lyase (reversible) (No1), encoded by prpB.
- Methylisocitrate + 8.9969e-05 prot_P36683 -> Cis-2-Methylaconitate + H2O in the cytosol. 2-methylisocitrate dehydratase (reversible) (No1), encoded by acnB.
- H+ + Pyruvate + NADH + 3.8052e-07 prot_P52643 -> NAD+ + D-Lactate in the cytosol. D-lactate dehydrogenase (reversible) (No1), encoded by ldhA.
- NAD+ + D-Lactate + 6.2846e-05 prot_P52643 -> H+ + Pyruvate + NADH in the cytosol. D-lactate dehydrogenase (No1), encoded by ldhA.
- L-Valine + Pyruvate + 1.462e-05 prot_P09053 -> 3-Methyl-2-oxobutanoate + L-Alanine in the cytosol. Valine-pyruvate aminotransferase (reversible) (No1), encoded by avtA.
- L-Glutamate + 3-Methyl-2-oxobutanoate + 1.8519e-06 prot_P0AB80 -> 2-Oxoglutarate + L-Valine in the cytosol. Valine transaminase (reversible) (No1), encoded by ilvE.
- 2-Oxoglutarate + L-Tyrosine -> pmet_TYRTA in the cytosol. Tyrosine transaminase (arm), encoded by tyrB or aspC or ilvE.
- 5.5556e-07 prot_P04693 + pmet_TYRTA -> 3-(4-Hydroxyphenyl)pyruvate + L-Glutamate in the cytosol. Tyrosine transaminase (No1), encoded by tyrB.
- 3-(4-Hydroxyphenyl)pyruvate + L-Glutamate -> pmet_TYRTA_REV in the cytosol. Tyrosine transaminase (reversible) (arm), encoded by tyrB or aspC or ilvE.
- 2.3148e-07 prot_P04693 + pmet_TYRTA_REV -> 2-Oxoglutarate + L-Tyrosine in the cytosol. Tyrosine transaminase (reversible) (No1), encoded by tyrB.
- 2-Oxoglutarate + H+ + L-Glutamine + NADPH + 9.0188e-06 prot_P09831 + 9.0188e-06 prot_P09832 -> NADP + 2 L-Glutamate in the cytosol. Glutamate synthase (NADPH) (No1), encoded by gltD and gltB.
- L-Glutamate + Oxaloacetate -> pmet_ASPTA_REV in the cytosol. Aspartate transaminase (reversible) (arm), encoded by aspC or tyrB.
- 4.1459e-07 prot_P00509 + pmet_ASPTA_REV -> 2-Oxoglutarate + L-Aspartate in the cytosol. Aspartate transaminase (reversible) (No1), encoded by aspC.
- 2-Oxoglutarate + H+ + Isochorismate + 0.00099206 prot_P17109 -> 2-succinyl-5-enolpyruvyl-6-hydroxy-3-cyclohexene-1-carboxylate + CO2 in the cytosol. 2-succinyl-5-enolpyruvyl-6-hydroxy-3-cyclohexene-1-carboxylate synthase (No1), encoded by menD.
- 2-succinyl-5-enolpyruvyl-6-hydroxy-3-cyclohexene-1-carboxylate + 1.6633e-06 prot_P37355 -> 2-Succinyl-6-hydroxy-2,4-cyclohexadiene-1-carboxylate + Pyruvate in the cytosol. 2-succinyl-6-hydroxy-2,4-cyclohexadiene 1-carboxylate synthase (No1), encoded by menH.
- 2-Succinyl-6-hydroxy-2,4-cyclohexadiene-1-carboxylate + 3.4722e-06 prot_P29208 -> O-Succinylbenzoate + H2O in the cytosol. O-succinylbenzoate-CoA synthase (No1), encoded by menC.
- O-Succinylbenzoate + ATP + Coenzyme A + 0.00010602 prot_P37353 -> O-Succinylbenzoyl-CoA + Diphosphate + AMP in the cytosol. O-succinylbenzoate-CoA ligase (No1), encoded by menE.
- H+ + O-Succinylbenzoyl-CoA + 0.0044803 prot_P0ABU0 -> H2O + 1,4-dihydroxy-2-napthoyl-CoA in the cytosol. 1,4-dihydroxy-2-napthoyl-CoA synthase (No1), encoded by menB.
- H2O + 1,4-dihydroxy-2-napthoyl-CoA + 2.9869e-06 prot_P77781 -> H+ + 1,4-Dihydroxy-2-naphthoate + Coenzyme A in the cytosol. 1,4-dihydroxy-2-napthoyl-CoA thioesterase (No1), encoded by menI.
- H+ + 1,4-Dihydroxy-2-naphthoate + All-trans-Octaprenyl diphosphate + 3.7896e-07 prot_P32166 -> Diphosphate + 2-Demethylmenaquinol 8 + CO2 in the cytosol. 1,4-dihydroxy-2-naphthoate octaprenyltransferase (No1), encoded by menA.
- Fumarate + 2-Demethylmenaquinol 8 + 1.1111e-06 prot_P00363 + 1.1111e-06 prot_P0A8Q0 + 1.1111e-06 prot_P0A8Q3 + 1.1111e-06 prot_P0AC47 -> 2-Demethylmenaquinone 8 + Succinate in the cytosol. Fumarate reductase (No1), encoded by frdC and frdD and frdB and frdA.
- Glycolate + 2-Demethylmenaquinone 8 + 5.9102e-05 prot_P0AEP9 + 5.9102e-05 prot_P52073 + 5.9102e-05 prot_P52074 -> Glyoxylate + 2-Demethylmenaquinol 8 in the cytosol. Glycolate oxidase (No1), encoded by glcD and glcE and glcF.
- H+ + Trimethylamine N-oxide + 2-Demethylmenaquinol 8 + 2.309e-07 prot_P18775 + 2.309e-07 prot_P18776 + 2.309e-07 prot_P18777 -> 2-Demethylmenaquinone 8 + Trimethylamine + H2O in the cytosol. Trimethylamine N-oxide reductase (demethylmenaquinol 8) (No1), encoded by dmsB and dmsC and dmsA.
- Glycerol 3-phosphate + 2-Demethylmenaquinone 8 + 8.3417e-06 prot_P0A996 + 8.3417e-06 prot_P0A9C0 + 8.3417e-06 prot_P13033 -> Dihydroxyacetone phosphate + 2-Demethylmenaquinol 8 in the cytosol. Glycerol-3-phosphate dehydrogenase (demethylmenaquinone-8) (No1), encoded by glpC and glpB and glpA.
- 2-Demethylmenaquinol 8 + Dimethyl sulfoxide + 5.9102e-07 prot_P18775 + 5.9102e-07 prot_P18776 + 5.9102e-07 prot_P18777 -> 2-Demethylmenaquinone 8 + H2O + Dimethyl sulfide in the cytosol. Dimethyl sulfoxide reductase (Demethylmenaquinol 8) (No1), encoded by dmsB and dmsC and dmsA.
- H+ + 2-Demethylmenaquinone 8 + NADH -> pmet_NADH9 in the cytosol. NADH dehydrogenase (demethylmenaquinone-8 & 0 protons) (arm), encoded by ndh or wrbA or kefF or yieF.
- pmet_NADH9 + 2.3742e-07 prot_P00393 -> NAD+ + 2-Demethylmenaquinol 8 in the cytosol. NADH dehydrogenase (demethylmenaquinone-8 & 0 protons) (No1), encoded by ndh.
- S-Adenosyl-L-methionine + 2-Demethylmenaquinol 8 + 0.00012626 prot_P0A887 -> H+ + S-Adenosyl-L-homocysteine + Menaquinol 8 in the cytosol. S-adenosylmethione:2-demthylmenaquinole methyltransferase (menaquinone 8) (No1), encoded by ubiE.
- H+ + Trimethylamine N-oxide + Menaquinol 8 -> pmet_TMAOR1 in the cytosol. Trimethylamine N-oxide reductase (menaquinol 8) (arm), encoded by (dmsB and dmsC and dmsA) or (ynfG and ynfH and ynfF and ynfE).
- 2.309e-07 prot_P18775 + 2.309e-07 prot_P18776 + 2.309e-07 prot_P18777 + pmet_TMAOR1 -> Trimethylamine + H2O + Menaquinone 8 in the cytosol. Trimethylamine N-oxide reductase (menaquinol 8) (No1), encoded by dmsB and dmsC and dmsA.
- H+ + Menaquinone 8 + NADH -> pmet_NADH10 in the cytosol. NADH dehydrogenase (menaquinone-8 & 0 protons) (arm), encoded by ndh or yieF or kefF or wrbA.
- 2.3742e-07 prot_P00393 + pmet_NADH10 -> NAD+ + Menaquinol 8 in the cytosol. NADH dehydrogenase (menaquinone-8 & 0 protons) (No1), encoded by ndh.
- 2 H+ + Menaquinol 8 + Nitrate -> pmet_NO3R2pp in the cytosol. Nitrate reductase (Menaquinol-8) (periplasm) (arm), encoded by (narY and narZ and narW and narV) or (narG and narI and narJ and narH).
- pmet_NO3R2pp [cytosol] + 7.3099e-05 prot_P0AF32 [cytosol] + 7.3099e-05 prot_P19317 [cytosol] + 7.3099e-05 prot_P19318 [cytosol] + 7.3099e-05 prot_P19319 [cytosol] -> 2 H+ [periplasm] + H2O [cytosol] + Menaquinone 8 [cytosol] + Nitrite [cytosol]. Nitrate reductase (Menaquinol-8) (periplasm) (No1), encoded by narY and narZ and narW and narV.
- Glycerol 3-phosphate + Menaquinone 8 + 8.3417e-06 prot_P0A996 + 8.3417e-06 prot_P0A9C0 + 8.3417e-06 prot_P13033 -> Dihydroxyacetone phosphate + Menaquinol 8 in the cytosol. Glycerol-3-phosphate dehydrogenase (menaquinone-8) (No1), encoded by glpC and glpB and glpA.
- Dihydroxyacetone phosphate + L-Lactaldehyde + 3.0525e-05 prot_P32169 -> L-Rhamnulose 1-phosphate in the cytosol. Rhamnulose-1-phosphate aldolase (reversible) (No1), encoded by rhaD.
- L-Rhamnulose 1-phosphate + 7.2527e-06 prot_P32169 -> Dihydroxyacetone phosphate + L-Lactaldehyde in the cytosol. Rhamnulose-1-phosphate aldolase (No1), encoded by rhaD.
- Dihydroxyacetone phosphate + Glyceraldehyde 3-phosphate -> pmet_TGBPA_REV in the cytosol. Tagatose-bisphosphate aldolase (reversible) (arm), encoded by (kbaZ and kbaY) or (gatZ and gatY).
- 1.1431e-05 prot_P0AB74 + 1.1431e-05 prot_P0C8K0 + pmet_TGBPA_REV -> D-Tagatose 1,6-biphosphate in the cytosol. Tagatose-bisphosphate aldolase (reversible) (No1), encoded by kbaZ and kbaY.
- D-Tagatose 1,6-biphosphate -> pmet_TGBPA in the cytosol. Tagatose-bisphosphate aldolase (arm), encoded by (kbaZ and kbaY) or (gatZ and gatY).
- pmet_TGBPA + 1.1431e-05 prot_P0AB74 + 1.1431e-05 prot_P0C8K0 -> Dihydroxyacetone phosphate + Glyceraldehyde 3-phosphate in the cytosol. Tagatose-bisphosphate aldolase (No1), encoded by kbaZ and kbaY.
- Dihydroxyacetone phosphate + H+ + NADPH + 4.6962e-06 prot_P0A6S7 -> Glycerol 3-phosphate + NADP in the cytosol. Glycerol-3-phosphate dehydrogenase (NADP) (reversible) (No1), encoded by gpsA.
- Glycerol 3-phosphate + H2O -> pmet_G3PT in the cytosol. Glycerol-3-phosphatase (arm), encoded by ybiV or umpH.
- pmet_G3PT + 1.445e-05 prot_P75792 -> Phosphate + Glycerol in the cytosol. Glycerol-3-phosphatase (No1), encoded by ybiV.
- NAD+ + Glycerol + 8.2672e-05 prot_P0A9S5 -> H+ + Dihydroxyacetone + NADH in the cytosol. Glycerol dehydrogenase (No1), encoded by gldA.
- NAD+ + Glycerol -> pmet_ALCD19_REV in the cytosol. Alcohol dehydrogenase (glycerol) (reversible) (arm), encoded by adhP or adhE.
- 6.269e-07 prot_P39451 + pmet_ALCD19_REV -> D-Glyceraldehyde + H+ + NADH in the cytosol. Alcohol dehydrogenase (glycerol) (reversible) (No1), encoded by adhP.
- 6.269e-07 prot_P0A9Q7 + pmet_ALCD19_REV -> D-Glyceraldehyde + H+ + NADH in the cytosol. Alcohol dehydrogenase (glycerol) (reversible) (No2), encoded by adhE.
- 3.6695e-07 prot_P0AF24 + pmet_G3PT -> Phosphate + Glycerol in the cytosol. Glycerol-3-phosphatase (No2), encoded by umpH.
- Glycerol 3-phosphate + NADP + 4.6962e-06 prot_P0A6S7 -> Dihydroxyacetone phosphate + H+ + NADPH in the cytosol. Glycerol-3-phosphate dehydrogenase (NADP) (No1), encoded by gpsA.
- Dihydroxyacetone phosphate + L-Lactaldehyde -> pmet_FCLPA_REV in the cytosol. L-fuculose 1-phosphate aldolase (reversible) (arm), encoded by ygbL or fucA.
- 5.144e-07 prot_Q46890 + pmet_FCLPA_REV -> L-Fuculose 1-phosphate in the cytosol. L-fuculose 1-phosphate aldolase (reversible) (No1), encoded by ygbL.
- L-Fuculose 1-phosphate -> pmet_FCLPA in the cytosol. L-fuculose 1-phosphate aldolase (arm), encoded by ygbL or fucA.
- pmet_FCLPA + 5.144e-07 prot_Q46890 -> Dihydroxyacetone phosphate + L-Lactaldehyde in the cytosol. L-fuculose 1-phosphate aldolase (No1), encoded by ygbL.
- Dihydroxyacetone phosphate + D-Erythrose 4-phosphate + 0.13889 prot_P0AB71 -> Sedoheptulose 1,7-bisphosphate in the cytosol. Sedoheptulose 1,7-bisphosphate D-glyceraldehyde-3-phosphate-lyase (reversible) (No1), encoded by fbaA.
- Sedoheptulose 1,7-bisphosphate + 0.092593 prot_P0AB71 -> Dihydroxyacetone phosphate + D-Erythrose 4-phosphate in the cytosol. Sedoheptulose 1,7-bisphosphate D-glyceraldehyde-3-phosphate-lyase (No1), encoded by fbaA.
- D-Xylulose 5-phosphate + D-Erythrose 4-phosphate -> pmet_TKT2 in the cytosol. Transketolase (arm), encoded by tktA or tktB.
- 2.2806e-06 prot_P27302 + pmet_TKT2 -> Glyceraldehyde 3-phosphate + D-Fructose 6-phosphate in the cytosol. Transketolase (No1), encoded by tktA.
- D-Fructose 6-phosphate + 1.9701e-06 prot_P00946 -> D-Mannose 6-phosphate in the cytosol. Mannose-6-phosphate isomerase (reversible) (No1), encoded by manA.
- D-Mannose 6-phosphate + 1.1795e-08 prot_P00946 -> D-Fructose 6-phosphate in the cytosol. Mannose-6-phosphate isomerase (No1), encoded by manA.
- D-Fructose 6-phosphate + 8.5734e-06 prot_P0A6T1 -> D-Glucose 6-phosphate in the cytosol. Glucose-6-phosphate isomerase (reversible) (No1), encoded by pgi.
- D-Glucose 6-phosphate + 1.0046e-07 prot_P0A6T1 -> D-Fructose 6-phosphate in the cytosol. Glucose-6-phosphate isomerase (No1), encoded by pgi.
- D-Erythrose 4-phosphate + D-Fructose 6-phosphate -> pmet_TALA_REV in the cytosol. Transaldolase (reversible) (arm), encoded by talB or talA.
- 1.213e-05 prot_P0A870 + pmet_TALA_REV -> Glyceraldehyde 3-phosphate + Sedoheptulose 7-phosphate in the cytosol. Transaldolase (reversible) (No1), encoded by talB.
- Glyceraldehyde 3-phosphate + D-Fructose 6-phosphate -> pmet_TKT2_REV in the cytosol. Transketolase (reversible) (arm), encoded by tktA or tktB.
- 2.2806e-06 prot_P27302 + pmet_TKT2_REV -> D-Xylulose 5-phosphate + D-Erythrose 4-phosphate in the cytosol. Transketolase (reversible) (No1), encoded by tktA.
- NAD+ + D-Erythrose 4-phosphate + H2O -> pmet_E4PD in the cytosol. Erythrose 4-phosphate dehydrogenase (arm), encoded by epd or gapA.
- pmet_E4PD + 1.3889e-06 prot_P0A9B6 -> 2 H+ + NADH + 4-Phospho-D-erythronate in the cytosol. Erythrose 4-phosphate dehydrogenase (No1), encoded by epd.
- NAD+ + 4-Phospho-D-erythronate + 0.00019841 prot_P05459 -> H+ + 2-Oxo-3-hydroxy-4-phosphobutanoate + NADH in the cytosol. Erythronate 4-phosphate (4per) dehydrogenase (No1), encoded by pdxB.
- H+ + 2-Oxo-3-hydroxy-4-phosphobutanoate + NADH + 0.00019841 prot_P05459 -> NAD+ + 4-Phospho-D-erythronate in the cytosol. Erythronate 4-phosphate (4per) dehydrogenase (reversible) (No1), encoded by pdxB.
- 2 H+ + NADH + 4-Phospho-D-erythronate -> pmet_E4PD_REV in the cytosol. Erythrose 4-phosphate dehydrogenase (reversible) (arm), encoded by epd or gapA.
- 1.3889e-06 prot_P0A9B6 + pmet_E4PD_REV -> NAD+ + D-Erythrose 4-phosphate + H2O in the cytosol. Erythrose 4-phosphate dehydrogenase (reversible) (No1), encoded by epd.
- D-Erythrose 4-phosphate + H2O -> pmet_E4PP in the cytosol. Erythrose-4-phosphate phosphatase (arm), encoded by ybiV or hxpA or yqaB or yigL or hxpB.
- 1.445e-05 prot_P75792 + pmet_E4PP -> Phosphate + D-erythrose in the cytosol. Erythrose-4-phosphate phosphatase (No1), encoded by ybiV.
- 1.445e-05 prot_P77625 + pmet_E4PP -> Phosphate + D-erythrose in the cytosol. Erythrose-4-phosphate phosphatase (No2), encoded by hxpA.
- 4.0078e-08 prot_P77475 + pmet_E4PP -> Phosphate + D-erythrose in the cytosol. Erythrose-4-phosphate phosphatase (No3), encoded by yqaB.
- 1.445e-05 prot_P27848 + pmet_E4PP -> Phosphate + D-erythrose in the cytosol. Erythrose-4-phosphate phosphatase (No4), encoded by yigL.
- 1.445e-05 prot_P77247 + pmet_E4PP -> Phosphate + D-erythrose in the cytosol. Erythrose-4-phosphate phosphatase (No5), encoded by hxpB.
- 3.7742e-06 prot_P0A9B2 + pmet_E4PD_REV -> NAD+ + D-Erythrose 4-phosphate + H2O in the cytosol. Erythrose 4-phosphate dehydrogenase (reversible) (No2), encoded by gapA.
- 3.9683e-06 prot_P0A9B2 + pmet_E4PD -> 2 H+ + NADH + 4-Phospho-D-erythronate in the cytosol. Erythrose 4-phosphate dehydrogenase (No2), encoded by gapA.
- D-Xylulose 5-phosphate + 2.1368e-07 prot_P0AG07 -> D-Ribulose 5-phosphate in the cytosol. Ribulose 5-phosphate 3-epimerase (reversible) (No1), encoded by rpe.
- D-Ribulose 5-phosphate + 0.002333 prot_P0A7J0 -> H+ + 3,4-dihydroxy-2-butanone 4-phosphate + Formate in the cytosol. 3,4-Dihydroxy-2-butanone-4-phosphate synthase (No1), encoded by ribB.
- 4-(1-D-Ribitylamino)-5-aminouracil + 3,4-dihydroxy-2-butanone 4-phosphate + 1.4457e-06 prot_P61714 -> 6,7-Dimethyl-8-(1-D-ribityl)lumazine + Phosphate + 2 H2O in the cytosol. Riboflavin synthase (No1), encoded by ribE.
- 2 6,7-Dimethyl-8-(1-D-ribityl)lumazine + 0.0020807 prot_P0AFU8 -> 4-(1-D-Ribitylamino)-5-aminouracil + Riboflavin in the cytosol. Riboflavin synthase (No1), encoded by ribC.
- ATP + Riboflavin + 4.085e-05 prot_P0AG40 -> H+ + ADP + FMN in the cytosol. Riboflavin kinase (No1), encoded by ribF.
- H2O + FMN -> pmet_ACP1_FMN in the cytosol. Acid phosphatase (FMN) (arm), encoded by yigB or cof or ybjI.
- pmet_ACP1_FMN + 0.00015432 prot_P0ADP0 -> Phosphate + Riboflavin in the cytosol. Acid phosphatase (FMN) (No1), encoded by yigB.
- H+ + Riboflavin + NADPH -> pmet_FLVR in the cytosol. Flavin reductase (arm), encoded by fre or (cysJ and cysI).
- 0.0016534 prot_P0AEN1 + pmet_FLVR -> NADP + Reduced riboflavin in the cytosol. Flavin reductase (No1), encoded by fre.
- 5.9354e-07 prot_P17846 + 5.9354e-07 prot_P38038 + pmet_FLVR -> NADP + Reduced riboflavin in the cytosol. Flavin reductase (No2), encoded by cysJ and cysI.
- H+ + Riboflavin + NADH + 0.0016534 prot_P0AEN1 -> NAD+ + Reduced riboflavin in the cytosol. Flavin reductase (NAD) (No1), encoded by fre.
- pmet_ACP1_FMN + 1.8618e-07 prot_P46891 -> Phosphate + Riboflavin in the cytosol. Acid phosphatase (FMN) (No2), encoded by cof.
- pmet_ACP1_FMN + 0.00015432 prot_P75809 -> Phosphate + Riboflavin in the cytosol. Acid phosphatase (FMN) (No3), encoded by ybjI.
- H+ + ATP + FMN + 4.085e-05 prot_P0AG40 -> Diphosphate + FAD in the cytosol. FMN adenylyltransferase (No1), encoded by ribF.
- H+ + FMN + NADPH -> pmet_FMNRx2 in the cytosol. FMN reductase (arm), encoded by fre or ssuE or (cysJ and cysI).
- 0.0016534 prot_P0AEN1 + pmet_FMNRx2 -> NADP + Reduced FMN in the cytosol. FMN reductase (No1), encoded by fre.
- O2 + Isethionic acid + Reduced FMN + 0.000323 prot_P80645 -> H+ + Sulfite + H2O + FMN + Glycolaldehyde in the cytosol. FMNH2-dependent monooxygenase (No1), encoded by ssuD.
- H+ + FMN + NADH -> pmet_FMNRx in the cytosol. FMN reductase (arm), encoded by ssuE or fre.
- 8.1699e-06 prot_P80644 + pmet_FMNRx -> NAD+ + Reduced FMN in the cytosol. FMN reductase (No1), encoded by ssuE.
- O2 + Reduced FMN + Ethanesulfonate + 0.000323 prot_P80645 -> H+ + Sulfite + H2O + FMN + Acetaldehyde in the cytosol. FMNH2-dependent monooxygenase (ethanesulfonate) (No1), encoded by ssuD.
- NADP + H2O + Acetaldehyde -> pmet_ALDD2y in the cytosol. Aldehyde dehydrogenase (acetaldehyde, NADP) (arm), encoded by aldB or yqhD or yghA or ybbO or ahr.
- pmet_ALDD2y + 1.7693e-05 prot_P37685 -> Acetate + 2 H+ + NADPH in the cytosol. Aldehyde dehydrogenase (acetaldehyde, NADP) (No1), encoded by aldB.
- pmet_ALDD2y + 5.1921e-06 prot_Q46856 -> Acetate + 2 H+ + NADPH in the cytosol. Aldehyde dehydrogenase (acetaldehyde, NADP) (No2), encoded by yqhD.
- pmet_ALDD2y + 5.1921e-06 prot_P0AG84 -> Acetate + 2 H+ + NADPH in the cytosol. Aldehyde dehydrogenase (acetaldehyde, NADP) (No3), encoded by yghA.
- pmet_ALDD2y + 5.1921e-06 prot_P0AFP4 -> Acetate + 2 H+ + NADPH in the cytosol. Aldehyde dehydrogenase (acetaldehyde, NADP) (No4), encoded by ybbO.
- pmet_ALDD2y + 5.1921e-06 prot_P27250 -> Acetate + 2 H+ + NADPH in the cytosol. Aldehyde dehydrogenase (acetaldehyde, NADP) (No5), encoded by ahr.
- H+ + NADH + Acetaldehyde -> pmet_ALCD2x_REV in the cytosol. Alcohol dehydrogenase (ethanol) (reversible) (arm), encoded by adhE or adhP.
- 1.7693e-05 prot_P0A9Q7 + pmet_ALCD2x_REV -> NAD+ + Ethanol in the cytosol. Alcohol dehydrogenase (ethanol) (reversible) (No1), encoded by adhE.
- NAD+ + Ethanol -> pmet_ALCD2x in the cytosol. Alcohol dehydrogenase (ethanol) (arm), encoded by adhE or adhP.
- 4.3491e-07 prot_P0A9Q7 + pmet_ALCD2x -> H+ + NADH + Acetaldehyde in the cytosol. Alcohol dehydrogenase (ethanol) (No1), encoded by adhE.
- pmet_ALCD2x + 4.3491e-07 prot_P39451 -> H+ + NADH + Acetaldehyde in the cytosol. Alcohol dehydrogenase (ethanol) (No2), encoded by adhP.
- 1.6876e-07 prot_P39451 + pmet_ALCD2x_REV -> NAD+ + Ethanol in the cytosol. Alcohol dehydrogenase (ethanol) (reversible) (No2), encoded by adhP.
- O2 + Butanesulfonate + Reduced FMN + 0.000323 prot_P80645 -> Butanal + H+ + Sulfite + H2O + FMN in the cytosol. FMNH2-dependent monooxygenase (butanesulfonate) (No1), encoded by ssuD.
- O2 + Sulfoacetate + Reduced FMN + 0.000323 prot_P80645 -> H+ + Sulfite + Glyoxylate + H2O + FMN in the cytosol. FMNH2-dependent monooxygenase (sulfoacetate) (No1), encoded by ssuD.
- H+ + Glyoxylate + NADH -> pmet_GLYCLTDx in the cytosol. Glycolate dehydrogenase (NAD) (arm), encoded by ghrB or ghrA.
- 3.655e-10 prot_P37666 + pmet_GLYCLTDx -> Glycolate + NAD+ in the cytosol. Glycolate dehydrogenase (NAD) (No1), encoded by ghrB.
- Glycolate + Ubiquinone-8 + 5.9102e-05 prot_P0AEP9 + 5.9102e-05 prot_P52073 + 5.9102e-05 prot_P52074 -> Glyoxylate + Ubiquinol-8 in the cytosol. Glycolate oxidase (No1), encoded by glcD and glcE and glcF.
- H+ + Glyoxylate + NADPH -> pmet_GLYCLTDy in the cytosol. Glycolate dehydrogenase (NADP) (arm), encoded by ghrA or ghrB.
- 3.655e-10 prot_P75913 + pmet_GLYCLTDy -> Glycolate + NADP in the cytosol. Glycolate dehydrogenase (NADP) (No1), encoded by ghrA.
- 3.655e-10 prot_P37666 + pmet_GLYCLTDy -> Glycolate + NADP in the cytosol. Glycolate dehydrogenase (NADP) (No2), encoded by ghrB.
- pmet_GLYCLTDx + 3.655e-10 prot_P75913 -> Glycolate + NAD+ in the cytosol. Glycolate dehydrogenase (NAD) (No2), encoded by ghrA.
- O2 + Reduced FMN + Methanesulfonate + 0.000323 prot_P80645 -> H+ + Formaldehyde + Sulfite + H2O + FMN in the cytosol. FMNH2-dependent monooxygenase (methanesulfonate) (No1), encoded by ssuD.
- 0.0016534 prot_P0AEN1 + pmet_FMNRx -> NAD+ + Reduced FMN in the cytosol. FMN reductase (No2), encoded by fre.
- NAD+ + H2O + Glycolaldehyde + 3.6478e-07 prot_P25553 -> 2 H+ + Glycolate + NADH in the cytosol. Glycolaldehyde dehydrogenase (No1), encoded by aldA.
- Pyruvate + Glycolaldehyde -> pmet_2DDARAA_REV in the cytosol. 2-dehydro-3-deoxy-D-arabinonate Aldolase (reversible) (arm), encoded by yjhH or yagE.
- 1.2655e-06 prot_P39359 + pmet_2DDARAA_REV -> 2-dehydro-3-deoxy-D-arabinonate in the cytosol. 2-dehydro-3-deoxy-D-arabinonate Aldolase (reversible) (No1), encoded by yjhH.
- 2-dehydro-3-deoxy-D-arabinonate -> pmet_2DDARAA in the cytosol. 2-dehydro-3-deoxy-D-arabinonate Aldolase (arm), encoded by yjhH or yagE.
- pmet_2DDARAA + 5.3316e-07 prot_P39359 -> Pyruvate + Glycolaldehyde in the cytosol. 2-dehydro-3-deoxy-D-arabinonate Aldolase (No1), encoded by yjhH.
- 6-hydroxymethyl dihydropterin + Glycolaldehyde + 0.0031211 prot_P0AC16 -> Dihydroneopterin in the cytosol. Dihydroneopterin aldolase reversible (reversible) (No1), encoded by folB.
- Dihydroneopterin + 0.0031211 prot_P0AC16 -> Dihydromonapterin in the cytosol. Dihydroneopterin epimerase (No1), encoded by folB.
- H+ + Dihydromonapterin + NADPH + 1.4468e-05 prot_P0AFS3 -> Tetrahydromonapterin + NADP in the cytosol. Dihydromonapterin reductase (No1), encoded by folM.
- Dihydromonapterin + 0.0031211 prot_P0AC16 -> Dihydroneopterin in the cytosol. Dihydroneopterin epimerase (reversible) (No1), encoded by folB.
- Dihydroneopterin + 0.0031211 prot_P0AC16 -> 6-hydroxymethyl dihydropterin + Glycolaldehyde in the cytosol. Dihydroneopterin aldolase reversible (No1), encoded by folB.
- ATP + 6-hydroxymethyl dihydropterin + 5.291e-05 prot_P26281 -> H+ + 6-hydroxymethyl-dihydropterin pyrophosphate + AMP in the cytosol. 6-hydroxymethyl-dihydropterin pyrophosphokinase (No1), encoded by folK.
- Glycine + Glycolaldehyde + 7.8247e-05 prot_P75823 -> 4-Hydroxy-L-threonine in the cytosol. 4-hydroxy-L-threonine aldolase (reversible) (No1), encoded by ltaE.
- 4-Hydroxy-L-threonine + 7.8247e-05 prot_P75823 -> Glycine + Glycolaldehyde in the cytosol. 4-hydroxy-L-threonine aldolase (No1), encoded by ltaE.
- ATP + 4-Hydroxy-L-threonine + 6.8083e-06 prot_P00547 -> H+ + ADP + O-Phospho-4-hydroxy-L-threonine in the cytosol. 4-Hydroxy-L-threonine kinase (No1), encoded by thrB.
- NAD+ + O-Phospho-4-hydroxy-L-threonine + 1-deoxy-D-xylulose 5-phosphate + 0.00019841 prot_P0A794 + 0.00019841 prot_P19624 -> H+ + Phosphate + Pyridoxine 5'-phosphate + 2 H2O + NADH + CO2 in the cytosol. Pyridoxine 5'-phosphate synthase (No1), encoded by pdxJ and pdxA.
- Pyridoxine 5'-phosphate + H2O + 0.00022222 prot_P21829 -> Pyridoxine + Phosphate in the cytosol. Pyridoxine 5-phosphate phosphatase (No1), encoded by ybhA.
- Pyridoxine + ATP + 0.00092593 prot_P40191 -> H+ + ADP + Pyridoxine 5'-phosphate in the cytosol. Pyridoxine kinase (No1), encoded by pdxK.
- O2 + Pyridoxine 5'-phosphate + 0.0003655 prot_P0AFI7 -> Pyridoxal 5'-phosphate + Hydrogen peroxide in the cytosol. Pyridoxine 5'-phosphate oxidase (No1), encoded by pdxH.
- Pyridoxal 5'-phosphate + H2O -> pmet_PYDXPP in the cytosol. Pyridoxal 5-phosphate phosphatase (arm), encoded by cof or yigL or ybhA or umpH.
- 1.8618e-07 prot_P46891 + pmet_PYDXPP -> Phosphate + Pyridoxal in the cytosol. Pyridoxal 5-phosphate phosphatase (No1), encoded by cof.
- ATP + Pyridoxal -> pmet_PYDXK in the cytosol. Pyridoxal kinase (arm), encoded by pdxK or pdxY.
- 0.00012077 prot_P40191 + pmet_PYDXK -> Pyridoxal 5'-phosphate + H+ + ADP in the cytosol. Pyridoxal kinase (No1), encoded by pdxK.
- pmet_PYDXK + 0.00012077 prot_P77150 -> Pyridoxal 5'-phosphate + H+ + ADP in the cytosol. Pyridoxal kinase (No2), encoded by pdxY.
- pmet_PYDXPP + 1.4318e-05 prot_P27848 -> Phosphate + Pyridoxal in the cytosol. Pyridoxal 5-phosphate phosphatase (No2), encoded by yigL.
- pmet_PYDXPP + 1.4318e-05 prot_P21829 -> Phosphate + Pyridoxal in the cytosol. Pyridoxal 5-phosphate phosphatase (No3), encoded by ybhA.
- 3.6695e-07 prot_P0AF24 + pmet_PYDXPP -> Phosphate + Pyridoxal in the cytosol. Pyridoxal 5-phosphate phosphatase (No4), encoded by umpH.
- 2-Oxoglutarate + O-Phospho-4-hydroxy-L-threonine + 0.00015873 prot_P23721 -> 2-Oxo-3-hydroxy-4-phosphobutanoate + L-Glutamate in the cytosol. O-Phospho-4-hydroxy-L-threonine:2-oxoglutarate aminotransferase (reversible) (No1), encoded by serC.
- L-Glutamate + 2.2844e-05 prot_P22634 -> D-Glutamate in the cytosol. Glutamate racemase (reversible) (No1), encoded by murI.
- D-Glutamate + 6.4107e-06 prot_P22634 -> L-Glutamate in the cytosol. Glutamate racemase (No1), encoded by murI.
- Phenylpyruvate + L-Glutamate -> pmet_PHETA1_REV in the cytosol. Phenylalanine transaminase (reversible) (arm), encoded by tyrB or aspC or ilvE.
- 2.3148e-07 prot_P04693 + pmet_PHETA1_REV -> 2-Oxoglutarate + L-Phenylalanine in the cytosol. Phenylalanine transaminase (reversible) (No1), encoded by tyrB.
- 2-Oxoglutarate + L-Cysteine + 2.3148e-06 prot_P00509 -> L-Glutamate + Mercaptopyruvate in the cytosol. Cysteine transaminase (No1), encoded by aspC.
- Hydrogen cyanide + Mercaptopyruvate + 2.2222e-05 prot_P31142 -> Thiocyanate + H+ + Pyruvate in the cytosol. 3-mercaptopyruvate sulfurtransferase (No1), encoded by sseA.
- L-Lactaldehyde + Pyruvate + 6.2143e-07 prot_P76469 -> 2-dehydro-3-deoxy-L-rhamnonate in the cytosol. 2-keto-3-deoxy-L-rhamnonate aldolase (reversible) (No1), encoded by yfaU.
- 2-dehydro-3-deoxy-L-rhamnonate + 0.00069444 prot_P76469 -> L-Lactaldehyde + Pyruvate in the cytosol. 2-keto-3-deoxy-L-rhamnonate aldolase (No1), encoded by yfaU.
- H+ + L-Lactaldehyde + NADH + 3.8052e-07 prot_P0A9S1 -> NAD+ + (S)-Propane-1,2-diol in the cytosol. Lacaldehyde reductase (S-propane-1,2-diol forming) (No1), encoded by fucO.
- NAD+ + (S)-Propane-1,2-diol + 9.6451e-07 prot_P0A9S1 -> H+ + L-Lactaldehyde + NADH in the cytosol. Lacaldehyde reductase (S-propane-1,2-diol forming) (reversible) (No1), encoded by fucO.
- NAD+ + L-Lactaldehyde + H2O + 3.6478e-07 prot_P25553 -> 2 H+ + L-Lactate + NADH in the cytosol. Lactaldehyde dehydrogenase (No1), encoded by aldA.
- Menaquinone 8 + L-Lactate -> pmet_L_LACD3 in the cytosol. L-Lactate dehydrogenase (menaquinone) (arm), encoded by (ykgE and ykgG and ykgF) or lldD.
- pmet_L_LACD3 + 5.9102e-05 prot_P77252 + 5.9102e-05 prot_P77433 + 5.9102e-05 prot_P77536 -> Menaquinol 8 + Pyruvate in the cytosol. L-Lactate dehydrogenase (menaquinone) (No1), encoded by ykgE and ykgG and ykgF.
- 2 H+ [periplasm] + Nitrite [periplasm] + 3 Menaquinol 8 [cytosol] + 3.9683e-07 prot_P0AAK7 [cytosol] + 3.9683e-07 prot_P0ABK9 [cytosol] + 3.9683e-07 prot_P0ABL1 [cytosol] + 3.9683e-07 prot_P32709 [cytosol] -> 2 H2O [periplasm] + Ammonium [periplasm] + 3 Menaquinone 8 [cytosol]. Nitrite Reductase (Menaquinole-8, periplasm) (No1), encoded by nrfA and nrfB and nrfC and nrfD.
- L-Malate + Menaquinone 8 + 1.0542e-06 prot_P33940 -> Menaquinol 8 + Oxaloacetate in the cytosol. Malate dehydrogenase (menaquinone 8 as acceptor) (No1), encoded by mqo.
- 2 O2 + Menaquinol 8 + 1.0684e-08 prot_P0ADU2 -> 2 H+ + 2 Superoxide anion + Menaquinone 8 in the cytosol. Quinol monooxygenase (menaquinol 8) (No1), encoded by ygiN.
- 2 H+ + Menaquinone 8 + Hydrogen -> pmet_HYD2pp in the cytosol. Hydrogenase (menaquinone8: 2 protons) (periplasm) (arm), encoded by (hyaB and hyaC and hyaA) or (hybC and hybO and hybA and hybB).
- L-Aspartate + Menaquinone 8 + 5.005e-05 prot_P10902 -> H+ + Menaquinol 8 + Iminoaspartate in the cytosol. L-aspartate oxidase (No1), encoded by nadB.
- Menaquinol 8 + Selenate + 6.5206e-07 prot_P0AAJ1 + 6.5206e-07 prot_P76173 + 6.5206e-07 prot_P77374 + 6.5206e-07 prot_P77783 -> Selenite + H2O + Menaquinone 8 in the cytosol. Selenate reductase (No1), encoded by ynfG and ynfH and ynfF and ynfE.
- 4 H+ [cytosol] + Menaquinone 8 [cytosol] + NADH [cytosol] + 1.8519e-07 prot_P0AFC3 [cytosol] + 1.8519e-07 prot_P0AFC7 [cytosol] + 1.8519e-07 prot_P0AFD1 [cytosol] + 1.8519e-07 prot_P0AFD4 [cytosol] + 1.8519e-07 prot_P0AFD6 [cytosol] + 1.8519e-07 prot_P0AFE0 [cytosol] + 1.8519e-07 prot_P0AFE4 [cytosol] + 1.8519e-07 prot_P0AFE8 [cytosol] + 1.8519e-07 prot_P0AFF0 [cytosol] + 1.8519e-07 prot_P31979 [cytosol] + 1.8519e-07 prot_P33599 [cytosol] + 1.8519e-07 prot_P33602 [cytosol] + 1.8519e-07 prot_P33607 [cytosol] -> 3 H+ [periplasm] + NAD+ [cytosol] + Menaquinol 8 [cytosol]. NADH dehydrogenase (menaquinone-8 & 3 protons) (periplasm) (No1), encoded by nuoK and nuoM and nuoF and nuoH and nuoL and nuoA and nuoN and nuoB and nuoG and nuoI and nuoC and nuoJ and nuoE.
- 2 H+ + 2 Superoxide anion -> pmet_SPODM in the cytosol. Superoxide dismutase (arm), encoded by sodA or sodB.
- pmet_SPODM + 2.7778e-09 prot_P00448 -> O2 + Hydrogen peroxide in the cytosol. Superoxide dismutase (No1), encoded by sodA.
- pmet_SPODM + 2.7778e-09 prot_P0AGD3 -> O2 + Hydrogen peroxide in the cytosol. Superoxide dismutase (No2), encoded by sodB.
- H+ + Oxaloacetate + 9.7809e-07 prot_P0A955 -> Pyruvate + CO2 in the cytosol. Oxaloacetate decarboxylase (No1), encoded by eda.
- H+ + Oxaloacetate + NADH + 2.9836e-07 prot_P61889 -> NAD+ + L-Malate in the cytosol. Malate dehydrogenase (reversible) (No1), encoded by mdh.
- NAD+ + L-Malate + 8.6806e-07 prot_P61889 -> H+ + Oxaloacetate + NADH in the cytosol. Malate dehydrogenase (No1), encoded by mdh.
- L-Malate + Ubiquinone-8 + 1.0542e-06 prot_P33940 -> Ubiquinol-8 + Oxaloacetate in the cytosol. Malate dehydrogenase (ubiquinone 8 as acceptor) (No1), encoded by mqo.
- L-Malate + NADP + 4.7728e-07 prot_P76558 -> NADPH + Pyruvate + CO2 in the cytosol. Malic enzyme (NADP) (No1), encoded by maeB.
- L-Malate -> pmet_FUM_REV in the cytosol. Fumarase (reversible) (arm), encoded by fumA or fumB or fumC.
- 4.4803e-07 prot_P0AC33 + pmet_FUM_REV -> Fumarate + H2O in the cytosol. Fumarase (reversible) (No1), encoded by fumA.
- Fumarate + H2O -> pmet_FUM in the cytosol. Fumarase (arm), encoded by fumA or fumB or fumC.
- pmet_FUM + 2.4155e-07 prot_P0AC33 -> L-Malate in the cytosol. Fumarase (No1), encoded by fumA.
- pmet_FUM + 2.4155e-07 prot_P14407 -> L-Malate in the cytosol. Fumarase (No2), encoded by fumB.
- pmet_FUM + 2.4155e-07 prot_P05042 -> L-Malate in the cytosol. Fumarase (No3), encoded by fumC.
- L-Aspartate + Fumarate + 5.005e-05 prot_P10902 -> H+ + Iminoaspartate + Succinate in the cytosol. L-aspartate oxidase (No1), encoded by nadB.
- Ubiquinone-8 + Succinate + 1.6633e-06 prot_P07014 + 1.6633e-06 prot_P0AC41 + 1.6633e-06 prot_P0AC44 + 1.6633e-06 prot_P69054 -> Ubiquinol-8 + Fumarate in the cytosol. Succinate dehydrogenase (irreversible) (No1), encoded by sdhC and sdhD and sdhA and sdhB.
- L-Arginine + Fumarate + 9.4805e-08 prot_P11447 -> N(omega)-(L-Arginino)succinate in the cytosol. Argininosuccinate lyase (reversible) (No1), encoded by argH.
- Fumarate + AMP + 9.5785e-05 prot_P0AB89 -> N6-(1,2-Dicarboxyethyl)-AMP in the cytosol. Adenylsuccinate lyase (reversible) (No1), encoded by purB.
- 4.4803e-07 prot_P14407 + pmet_FUM_REV -> Fumarate + H2O in the cytosol. Fumarase (reversible) (No2), encoded by fumB.
- 4.4803e-07 prot_P05042 + pmet_FUM_REV -> Fumarate + H2O in the cytosol. Fumarase (reversible) (No3), encoded by fumC.
- pmet_L_LACD3 + 5.9102e-05 prot_P33232 -> Menaquinol 8 + Pyruvate in the cytosol. L-Lactate dehydrogenase (menaquinone) (No2), encoded by lldD.
- Ubiquinone-8 + L-Lactate -> pmet_L_LACD2 in the cytosol. L-Lactate dehydrogenase (ubiquinone) (arm), encoded by (ykgG and ykgE and ykgF) or lldD.
- 5.9102e-05 prot_P77252 + 5.9102e-05 prot_P77433 + 5.9102e-05 prot_P77536 + pmet_L_LACD2 -> Ubiquinol-8 + Pyruvate in the cytosol. L-Lactate dehydrogenase (ubiquinone) (No1), encoded by ykgG and ykgE and ykgF.
- 5.9102e-05 prot_P33232 + pmet_L_LACD2 -> Ubiquinol-8 + Pyruvate in the cytosol. L-Lactate dehydrogenase (ubiquinone) (No2), encoded by lldD.